Pathway: Biosynthesis of secondary metabolites - Paramagnetospirillum magneticum (part 1 of 2)
KEGG pathway mag01110
Organism: Paramagnetospirillum magneticum (Prokaryotes > Bacteria > Alphaproteobacteria > Paramagnetospirillum)
Derived from the reference map by orthology, which does not show that the pathway is active here.
Class: Pathway map

[Valine/isoleucine biosynthesis, pyruvate => valine / 2-oxobutanoate => isoleucine (module M00019, complete in this genome)]
1) Pyruvate <=> (S)-2-Acetolactate. (S)-2-Acetolactate + CO2 <=> 2 Pyruvate (R00226, EC 2.2.1.6). Catalysed by acetolactate synthase I/II/III large subunit: amb0792, amb2550, amb3507; acetolactate synthase I/III small subunit: amb3508.
2) (S)-2-Acetolactate <=> 3-Hydroxy-3-methyl-2-oxobutanoic acid (R05071, EC 1.1.1.86). Catalysed by ketol-acid reductoisomerase: amb3509.
3) 3-Hydroxy-3-methyl-2-oxobutanoic acid <=> (R)-2,3-Dihydroxy-3-methylbutanoate. (R)-2,3-Dihydroxy-3-methylbutanoate + NADP+ <=> 3-Hydroxy-3-methyl-2-oxobutanoic acid + NADPH + H+ (R04440, EC 1.1.1.86). Catalysed by ketol-acid reductoisomerase: amb3509.
Alternative to steps 2-3: (S)-2-Acetolactate => (R)-2,3-Dihydroxy-3-methylbutanoate. (R)-2,3-Dihydroxy-3-methylbutanoate + NADP+ <=> (S)-2-Acetolactate + NADPH + H+ (R04439, EC 1.1.1.86). Catalysed by ketol-acid reductoisomerase: amb3509.
4) (R)-2,3-Dihydroxy-3-methylbutanoate <=> 3-Methyl-2-oxobutanoic acid. (R)-2,3-Dihydroxy-3-methylbutanoate <=> 3-Methyl-2-oxobutanoic acid + H2O (R04441, EC 4.2.1.9). Catalysed by dihydroxy-acid dehydratase: amb2536.
5) 3-Methyl-2-oxobutanoic acid <=> L-Valine. L-Valine + 2-Oxoglutarate <=> 3-Methyl-2-oxobutanoic acid + L-Glutamate (R01214, EC 2.6.1.42). Catalysed by branched-chain amino acid aminotransferase: amb0551.
6) New starting compound: 2-Oxobutanoate <=> (S)-2-Aceto-2-hydroxybutanoate. Pyruvate + 2-Oxobutanoate <=> (S)-2-Aceto-2-hydroxybutanoate + CO2 (R08648, EC 2.2.1.6). Catalysed by acetolactate synthase I/II/III large subunit: amb0792, amb2550, amb3507; acetolactate synthase I/III small subunit: amb3508.
7) (S)-2-Aceto-2-hydroxybutanoate <=> (R)-3-Hydroxy-3-methyl-2-oxopentanoate (R05069, EC 1.1.1.86). Catalysed by ketol-acid reductoisomerase: amb3509.
8) (R)-3-Hydroxy-3-methyl-2-oxopentanoate <=> (R)-2,3-Dihydroxy-3-methylpentanoate. (R)-2,3-Dihydroxy-3-methylpentanoate + NADP+ <=> (R)-3-Hydroxy-3-methyl-2-oxopentanoate + NADPH + H+ (R05068, EC 1.1.1.86). Catalysed by ketol-acid reductoisomerase: amb3509.
9) (R)-2,3-Dihydroxy-3-methylpentanoate <=> (S)-3-Methyl-2-oxopentanoic acid. (R)-2,3-Dihydroxy-3-methylpentanoate <=> (S)-3-Methyl-2-oxopentanoic acid + H2O (R05070, EC 4.2.1.9). Catalysed by dihydroxy-acid dehydratase: amb2536.
10) (S)-3-Methyl-2-oxopentanoic acid <=> L-Isoleucine. L-Isoleucine + 2-Oxoglutarate <=> (S)-3-Methyl-2-oxopentanoic acid + L-Glutamate (R02199, EC 2.6.1.42). Catalysed by branched-chain amino acid aminotransferase: amb0551.

[Histidine biosynthesis, PRPP => histidine (module M00026, complete in this genome)]
1) 5-Phospho-alpha-D-ribose 1-diphosphate <=> 1-(5-Phospho-D-ribosyl)-ATP. 1-(5-Phospho-D-ribosyl)-ATP + Diphosphate <=> ATP + 5-Phospho-alpha-D-ribose 1-diphosphate (R01071, EC 2.4.2.17). Catalysed by ATP phosphoribosyltransferase: amb3343; ATP phosphoribosyltransferase regulatory subunit: amb3191.
2) 1-(5-Phospho-D-ribosyl)-ATP <=> Phosphoribosyl-AMP. 1-(5-Phospho-D-ribosyl)-ATP + H2O <=> Phosphoribosyl-AMP + Diphosphate (R04035, EC 3.6.1.31). Catalysed by phosphoribosyl-ATP pyrophosphohydrolase: amb4530.
3) Phosphoribosyl-AMP <=> 5-(5-Phospho-D-ribosylaminoformimino)-1-(5-phosphoribosyl)-imidazole-4-carboxamide. Phosphoribosyl-AMP + H2O <=> 5-(5-Phospho-D-ribosylaminoformimino)-1-(5-phosphoribosyl)-imidazole-4-carboxamide (R04037, EC 3.5.4.19). Catalysed by phosphoribosyl-AMP cyclohydrolase: amb2307.
4) 5-(5-Phospho-D-ribosylaminoformimino)-1-(5-phosphoribosyl)-imidazole-4-carboxamide <=> N-(5'-Phospho-D-1'-ribulosylformimino)-5-amino-1-(5''-phospho-D-ribosyl)-4-imidazolecarboxamide (R04640, EC 5.3.1.16). Catalysed by phosphoribosylformimino-5-aminoimidazole carboxamide ribotide isomerase: amb4532.
5) N-(5'-Phospho-D-1'-ribulosylformimino)-5-amino-1-(5''-phospho-D-ribosyl)-4-imidazolecarboxamide <=> D-erythro-1-(Imidazol-4-yl)glycerol 3-phosphate. N-(5'-Phospho-D-1'-ribulosylformimino)-5-amino-1-(5''-phospho-D-ribosyl)-4-imidazolecarboxamide + L-Glutamine <=> D-erythro-1-(Imidazol-4-yl)glycerol 3-phosphate + 1-(5'-Phosphoribosyl)-5-amino-4-imidazolecarboxamide + L-Glutamate (R04558, EC 4.3.2.10). Catalysed by imidazole glycerol-phosphate synthase subunit HisF: amb4531; imidazole glycerol-phosphate synthase subunit HisH: amb4533.
6) D-erythro-1-(Imidazol-4-yl)glycerol 3-phosphate <=> 3-(Imidazol-4-yl)-2-oxopropyl phosphate. D-erythro-1-(Imidazol-4-yl)glycerol 3-phosphate <=> 3-(Imidazol-4-yl)-2-oxopropyl phosphate + H2O (R03457, EC 4.2.1.19). Catalysed by imidazoleglycerol-phosphate dehydratase: amb4534.
7) 3-(Imidazol-4-yl)-2-oxopropyl phosphate <=> L-Histidinol phosphate. L-Histidinol phosphate + 2-Oxoglutarate <=> 3-(Imidazol-4-yl)-2-oxopropyl phosphate + L-Glutamate (R03243, EC 2.6.1.9). Catalysed by histidinol-phosphate aminotransferase: amb0130, amb3974.
8) L-Histidinol phosphate <=> L-Histidinol. L-Histidinol phosphate + H2O <=> L-Histidinol + Orthophosphate (R03013, EC 3.1.3.15). Catalysed by histidinol-phosphatase: amb4169.
9) L-Histidinol <=> L-Histidinal. L-Histidinol + NAD+ <=> L-Histidinal + NADH + H+ (R03012, EC 1.1.1.23). Catalysed by histidinol dehydrogenase: amb3342.
10) L-Histidinal <=> L-Histidine. L-Histidinal + H2O + NAD+ <=> L-Histidine + NADH + H+ (R01163, EC 1.1.1.23). Catalysed by histidinol dehydrogenase: amb3342.

[Shikimate pathway, phosphoenolpyruvate + erythrose-4P => chorismate (module M00022, complete in this genome)]
1) Phosphoenolpyruvate + D-Erythrose 4-phosphate <=> 2-Dehydro-3-deoxy-D-arabino-heptonate 7-phosphate. Phosphoenolpyruvate + D-Erythrose 4-phosphate + H2O <=> 2-Dehydro-3-deoxy-D-arabino-heptonate 7-phosphate + Orthophosphate (R01826, EC 2.5.1.54). Catalysed by 3-deoxy-7-phosphoheptulonate synthase: amb1219.
2) 2-Dehydro-3-deoxy-D-arabino-heptonate 7-phosphate <=> 3-Dehydroquinate. 2-Dehydro-3-deoxy-D-arabino-heptonate 7-phosphate <=> 3-Dehydroquinate + Orthophosphate (R03083, EC 4.2.3.4). Catalysed by 3-dehydroquinate synthase: amb0135, amb3925.
3) 3-Dehydroquinate <=> 3-Dehydroshikimate. 3-Dehydroquinate <=> 3-Dehydroshikimate + H2O (R03084, EC 4.2.1.10). Catalysed by 3-dehydroquinate dehydratase II: amb2706.
4) 3-Dehydroshikimate <=> Shikimate. Shikimate + NADP+ <=> 3-Dehydroshikimate + NADPH + H+ (R02413, EC 1.1.1.25). Catalysed by shikimate dehydrogenase: amb4547.
5) Shikimate <=> Shikimate 3-phosphate. ATP + Shikimate <=> ADP + Shikimate 3-phosphate (R02412, EC 2.7.1.71). Catalysed by shikimate kinase: amb3926.
6) Shikimate 3-phosphate <=> 5-O-(1-Carboxyvinyl)-3-phosphoshikimate. Phosphoenolpyruvate + Shikimate 3-phosphate <=> Orthophosphate + 5-O-(1-Carboxyvinyl)-3-phosphoshikimate (R03460, EC 2.5.1.19). Catalysed by 3-phosphoshikimate 1-carboxyvinyltransferase: amb4263.
7) 5-O-(1-Carboxyvinyl)-3-phosphoshikimate <=> Chorismate. 5-O-(1-Carboxyvinyl)-3-phosphoshikimate <=> Chorismate + Orthophosphate (R01714, EC 4.2.3.5). Catalysed by chorismate synthase: amb1590.

[Tryptophan biosynthesis, chorismate => tryptophan (module M00023, complete in this genome)]
1) Chorismate <=> Anthranilate. Chorismate + Ammonia <=> Anthranilate + Pyruvate + H2O (R00985, EC 4.1.3.27). Catalysed by anthranilate synthase component I: amb1813; anthranilate synthase component II: amb2861. Alternatively: Chorismate + L-Glutamine <=> Anthranilate + Pyruvate + L-Glutamate (R00986, EC 4.1.3.27). Catalysed by anthranilate synthase component I: amb1813; anthranilate synthase component II: amb2861.
2) Anthranilate <=> N-(5-Phospho-D-ribosyl)anthranilate. N-(5-Phospho-D-ribosyl)anthranilate + Diphosphate <=> Anthranilate + 5-Phospho-alpha-D-ribose 1-diphosphate (R01073, EC 2.4.2.18). Catalysed by anthranilate phosphoribosyltransferase: amb2862.
3) N-(5-Phospho-D-ribosyl)anthranilate <=> 1-(2-Carboxyphenylamino)-1-deoxy-D-ribulose 5-phosphate (R03509, EC 5.3.1.24). Catalysed by phosphoribosylanthranilate isomerase: amb4001.
4) 1-(2-Carboxyphenylamino)-1-deoxy-D-ribulose 5-phosphate <=> Indoleglycerol phosphate. 1-(2-Carboxyphenylamino)-1-deoxy-D-ribulose 5-phosphate <=> Indoleglycerol phosphate + CO2 + H2O (R03508, EC 4.1.1.48). Catalysed by indole-3-glycerol phosphate synthase: amb2863.
5) Indoleglycerol phosphate <=> L-Tryptophan. L-Serine + Indoleglycerol phosphate <=> L-Tryptophan + D-Glyceraldehyde 3-phosphate + H2O (R02722, EC 4.2.1.20). Catalysed by tryptophan synthase alpha chain: amb4011; tryptophan synthase beta chain: amb4010; tryptophan synthase beta chain: amb1787.

[Threonine biosynthesis, aspartate => homoserine => threonine (module M00018, complete in this genome)]
1) L-Aspartate <=> 4-Phospho-L-aspartate. ATP + L-Aspartate <=> ADP + 4-Phospho-L-aspartate (R00480, EC 2.7.2.4). Catalysed by aspartate kinase: amb1612.
2) 4-Phospho-L-aspartate <=> L-Aspartate 4-semialdehyde. L-Aspartate 4-semialdehyde + Orthophosphate + NADP+ <=> 4-Phospho-L-aspartate + NADPH + H+ (R02291, EC 1.2.1.11). Catalysed by aspartate-semialdehyde dehydrogenase: amb0587.
3) L-Aspartate 4-semialdehyde <=> L-Homoserine. L-Homoserine + NAD+ <=> L-Aspartate 4-semialdehyde + NADH + H+ (R01773, EC 1.1.1.3). Catalysed by homoserine dehydrogenase: amb3728. Alternatively: L-Homoserine + NADP+ <=> L-Aspartate 4-semialdehyde + NADPH + H+ (R01775, EC 1.1.1.3). Catalysed by homoserine dehydrogenase: amb3728.
4) L-Homoserine <=> O-Phospho-L-homoserine. ATP + L-Homoserine <=> ADP + O-Phospho-L-homoserine (R01771, EC 2.7.1.39). Catalysed by homoserine kinase type II: amb0763.
5) O-Phospho-L-homoserine <=> L-Threonine. O-Phospho-L-homoserine + H2O <=> L-Threonine + Orthophosphate (R01466, EC 4.2.3.1). Catalysed by threonine synthase: amb3388.

[Pantothenate biosynthesis, valine/L-aspartate => pantothenate (module M00119, complete in this genome)]
1) L-Valine <=> 3-Methyl-2-oxobutanoic acid. Reaction R01214 (amb0551), as in step 5 of module M00019.
2) 3-Methyl-2-oxobutanoic acid <=> 2-Dehydropantoate. 5,10-Methylenetetrahydrofolate + 3-Methyl-2-oxobutanoic acid + H2O <=> Tetrahydrofolate + 2-Dehydropantoate (R01226, EC 2.1.2.11). Catalysed by 3-methyl-2-oxobutanoate hydroxymethyltransferase: amb4370.
3) 2-Dehydropantoate <=> (R)-Pantoate. (R)-Pantoate + NADP+ <=> 2-Dehydropantoate + NADPH + H+ (R02472, EC 1.1.1.169). Catalysed by 2-dehydropantoate 2-reductase: amb1986.
4) New starting compound: L-Aspartate <=> beta-Alanine. L-Aspartate <=> beta-Alanine + CO2 (R00489, EC 4.1.1.11). Catalysed by aspartate 1-decarboxylase: amb4022.
5) (R)-Pantoate + beta-Alanine <=> Pantothenate. ATP + (R)-Pantoate + beta-Alanine <=> AMP + Diphosphate + Pantothenate (R02473, EC 6.3.2.1). Catalysed by pantoate--beta-alanine ligase: amb4371.

[Leucine biosynthesis, 2-oxoisovalerate => 2-oxoisocaproate (module M00432, complete in this genome)]
1) 3-Methyl-2-oxobutanoic acid + Acetyl-CoA <=> alpha-Isopropylmalate. alpha-Isopropylmalate + CoA <=> Acetyl-CoA + 3-Methyl-2-oxobutanoic acid + H2O (R01213, EC 2.3.3.13). Catalysed by 2-isopropylmalate synthase: amb2130, amb3468, amb3512.
2) alpha-Isopropylmalate <=> (2R,3S)-3-Isopropylmalate. alpha-Isopropylmalate <=> 2-Isopropylmaleate + H2O (R03968, EC 4.2.1.33). Catalysed by 3-isopropylmalate/(R)-2-methylmalate dehydratase large subunit: amb4067; 3-isopropylmalate/(R)-2-methylmalate dehydratase small subunit: amb4068. Then: (2R,3S)-3-Isopropylmalate <=> 2-Isopropylmaleate + H2O (R04001, EC 4.2.1.33). Catalysed by 3-isopropylmalate/(R)-2-methylmalate dehydratase large subunit: amb4067; 3-isopropylmalate/(R)-2-methylmalate dehydratase small subunit: amb4068.
3) (2R,3S)-3-Isopropylmalate => 4-Methyl-2-oxopentanoate. (2R,3S)-3-Isopropylmalate + NAD+ <=> (2S)-2-Isopropyl-3-oxosuccinate + NADH + H+ (R04426, EC 1.1.1.85). Catalysed by 3-isopropylmalate dehydrogenase: amb4069. Then: 4-Methyl-2-oxopentanoate + CO2 <=> (2S)-2-Isopropyl-3-oxosuccinate (R01652). Non-enzymatic.

[dTDP-L-Rha biosynthesis, Glc-1P => dTDP-L-Rha (module M00793, complete in this genome)]
1) D-Glucose 1-phosphate <=> dTDP-glucose. dTTP + D-Glucose 1-phosphate <=> Diphosphate + dTDP-glucose (R02328, EC 2.7.7.24). Catalysed by glucose-1-phosphate thymidylyltransferase: amb0059.
2) dTDP-glucose <=> dTDP-4-oxo-6-deoxy-D-glucose. dTDP-glucose <=> dTDP-4-oxo-6-deoxy-D-glucose + H2O (R06513, EC 4.2.1.46). Catalysed by dTDP-glucose 4,6-dehydratase: amb0058.
3) dTDP-4-oxo-6-deoxy-D-glucose <=> dTDP-4-dehydro-beta-L-rhamnose (R06514, EC 5.1.3.13). Catalysed by dTDP-4-dehydrorhamnose 3,5-epimerase: amb0049, amb0124, amb1474.
4) dTDP-4-dehydro-beta-L-rhamnose <=> dTDP-L-rhamnose. dTDP-L-rhamnose + NADP+ <=> dTDP-4-dehydro-beta-L-rhamnose + NADPH + H+ (R02777, EC 1.1.1.133). Catalysed by dTDP-4-dehydrorhamnose reductase: amb1473.

[Cysteine biosynthesis, serine => cysteine (module M00021, complete in this genome)]
1) L-Serine <=> O-Acetyl-L-serine. L-Serine + Acetyl-CoA <=> O-Acetyl-L-serine + CoA (R00586, EC 2.3.1.30). Catalysed by serine O-acetyltransferase: amb1852, amb3031.
2) O-Acetyl-L-serine + Hydrogen sulfide <=> L-Cysteine. O-Acetyl-L-serine + Hydrogen sulfide <=> L-Cysteine + Acetate (R00897, EC 2.5.1.47). Catalysed by cysteine synthase: amb0199, amb1300.

[Riboflavin biosynthesis, plants and bacteria, GTP => riboflavin/FMN/FAD (module M00125, partly present)]
1) GTP <=> 2,5-Diamino-6-(5-phospho-D-ribosylamino)pyrimidin-4(3H)-one. GTP + 4 H2O <=> Formate + 2,5-Diamino-6-(5-phospho-D-ribosylamino)pyrimidin-4(3H)-one + 2 Orthophosphate (R00425, EC 3.5.4.25). Catalysed by GTP cyclohydrolase II: amb0020; 3,4-dihydroxy 2-butanone 4-phosphate synthase / GTP cyclohydrolase II: amb2344.
2) 2,5-Diamino-6-(5-phospho-D-ribosylamino)pyrimidin-4(3H)-one <=> 5-Amino-6-(5'-phosphoribosylamino)uracil. 2,5-Diamino-6-(5-phospho-D-ribosylamino)pyrimidin-4(3H)-one + H2O <=> 5-Amino-6-(5'-phosphoribosylamino)uracil + Ammonia (R03459, EC 3.5.4.26). Catalysed by diaminohydroxyphosphoribosylaminopyrimidine deaminase / 5-amino-6-(5-phosphoribosylamino)uracil reductase: amb2341.
3) 5-Amino-6-(5'-phosphoribosylamino)uracil <=> 5-Amino-6-(5'-phospho-D-ribitylamino)uracil. 5-Amino-6-(5'-phospho-D-ribitylamino)uracil + NADP+ <=> 5-Amino-6-(5'-phosphoribosylamino)uracil + NADPH + H+ (R03458, EC 1.1.1.193). Catalysed by diaminohydroxyphosphoribosylaminopyrimidine deaminase / 5-amino-6-(5-phosphoribosylamino)uracil reductase: amb2341.
4) 5-Amino-6-(5'-phospho-D-ribitylamino)uracil <=> 5-Amino-6-(1-D-ribitylamino)uracil. Reaction R07280. No gene is listed for this step.
5) New starting compound: D-Ribulose 5-phosphate <=> L-3,4-Dihydroxybutan-2-one 4-phosphate. D-Ribulose 5-phosphate <=> L-3,4-Dihydroxybutan-2-one 4-phosphate + Formate (R07281, EC 4.1.99.12). Catalysed by 3,4-dihydroxy 2-butanone 4-phosphate synthase / GTP cyclohydrolase II: amb2344.
6) 5-Amino-6-(1-D-ribitylamino)uracil + L-3,4-Dihydroxybutan-2-one 4-phosphate <=> 6,7-Dimethyl-8-(D-ribityl)lumazine. 5-Amino-6-(1-D-ribitylamino)uracil + L-3,4-Dihydroxybutan-2-one 4-phosphate <=> 6,7-Dimethyl-8-(D-ribityl)lumazine + 2 H2O + Orthophosphate (R04457, EC 2.5.1.78). Catalysed by 6,7-dimethyl-8-ribityllumazine synthase: amb2345.
7) 6,7-Dimethyl-8-(D-ribityl)lumazine <=> Riboflavin. 2 6,7-Dimethyl-8-(D-ribityl)lumazine <=> Riboflavin + 5-Amino-6-(1-D-ribitylamino)uracil (R00066, EC 2.5.1.9). Catalysed by riboflavin synthase: amb2342, amb2343.
8) Riboflavin <=> FMN. ATP + Riboflavin <=> ADP + FMN (R00549, EC 2.7.1.26). Catalysed by riboflavin kinase / FMN adenylyltransferase: amb0832.
9) FMN <=> FAD. ATP + FMN <=> Diphosphate + FAD (R00161, EC 2.7.7.2). Catalysed by riboflavin kinase / FMN adenylyltransferase: amb0832.

[Heme biosynthesis, plants and bacteria, glutamate => heme (module M00121, partly present)]
1) L-Glutamate <=> L-Glutamyl-tRNA(Glu). tRNA(Glu) + L-Glutamate + ATP <=> L-Glutamyl-tRNA(Glu) + Diphosphate + AMP (R05578, EC 6.1.1.17). Catalysed by glutamyl-tRNA synthetase: amb1235, amb2803.
2) L-Glutamyl-tRNA(Glu) <=> (S)-4-Amino-5-oxopentanoate. L-Glutamyl-tRNA(Glu) + NADPH + H+ <=> (S)-4-Amino-5-oxopentanoate + tRNA(Glu) + NADP+ (R04109, EC 1.2.1.70). Catalysed by glutamyl-tRNA reductase: amb1617.
3) (S)-4-Amino-5-oxopentanoate <=> 5-Aminolevulinate. Reaction R02272. No gene is listed for this step.
4) 5-Aminolevulinate <=> Porphobilinogen. 2 5-Aminolevulinate <=> Porphobilinogen + 2 H2O (R00036, EC 4.2.1.24). Catalysed by porphobilinogen synthase: amb2563.
5) Porphobilinogen <=> Hydroxymethylbilane. 4 Porphobilinogen + H2O <=> Hydroxymethylbilane + 4 Ammonia (R00084, EC 2.5.1.61). Catalysed by hydroxymethylbilane synthase: amb4420.
6) Hydroxymethylbilane <=> Uroporphyrinogen III. Hydroxymethylbilane <=> Uroporphyrinogen III + H2O (R03165, EC 4.2.1.75). Catalysed by uroporphyrinogen-III synthase: amb4421.
7) Uroporphyrinogen III <=> Coproporphyrinogen III. Uroporphyrinogen III <=> Coproporphyrinogen III + 4 CO2 (R03197, EC 4.1.1.37). Catalysed by uroporphyrinogen decarboxylase: amb4550.
8) Coproporphyrinogen III <=> Protoporphyrinogen IX. Coproporphyrinogen III + 2 S-Adenosyl-L-methionine <=> Protoporphyrinogen IX + 2 CO2 + 2 L-Methionine + 2 5'-Deoxyadenosine (R06895, EC 1.3.98.3). Catalysed by oxygen-independent coproporphyrinogen III oxidase: amb2698.
9) Protoporphyrinogen IX => Protoporphyrin. Protoporphyrinogen IX + 3 Acceptor <=> Protoporphyrin + 3 Reduced acceptor (R12605, EC 1.3.99.-). Catalysed by protoporphyrinogen IX oxidase: amb4552.
10) Protoporphyrin <=> Heme. Protoporphyrin + Fe2+ <=> Heme + 2 H+ (R00310, EC 4.98.1.1). Catalysed by protoporphyrin/coproporphyrin ferrochelatase: amb4551.

[C5 isoprenoid biosynthesis, non-mevalonate pathway (module M00096, partly present)]
1) D-Glyceraldehyde 3-phosphate + Pyruvate <=> 1-Deoxy-D-xylulose 5-phosphate. Pyruvate + D-Glyceraldehyde 3-phosphate <=> 1-Deoxy-D-xylulose 5-phosphate + CO2 (R05636, EC 2.2.1.7). Catalysed by 1-deoxy-D-xylulose-5-phosphate synthase: amb2904.
2) 1-Deoxy-D-xylulose 5-phosphate <=> 2-C-Methyl-D-erythritol 4-phosphate. 2-C-Methyl-D-erythritol 4-phosphate + NADP+ <=> 1-Deoxy-D-xylulose 5-phosphate + NADPH + H+ (R05688, EC 1.1.1.267). Catalysed by 1-deoxy-D-xylulose-5-phosphate reductoisomerase: amb2492.
3) 2-C-Methyl-D-erythritol 4-phosphate <=> 4-(Cytidine 5'-diphospho)-2-C-methyl-D-erythritol. 2-C-Methyl-D-erythritol 4-phosphate + CTP <=> 4-(Cytidine 5'-diphospho)-2-C-methyl-D-erythritol + Diphosphate (R05633, EC 2.7.7.60). Catalysed by 2-C-methyl-D-erythritol 4-phosphate cytidylyltransferase / 2-C-methyl-D-erythritol 2,4-cyclodiphosphate synthase: amb2363.
4) 4-(Cytidine 5'-diphospho)-2-C-methyl-D-erythritol <=> 2-Phospho-4-(cytidine 5'-diphospho)-2-C-methyl-D-erythritol. 4-(Cytidine 5'-diphospho)-2-C-methyl-D-erythritol + ATP <=> 2-Phospho-4-(cytidine 5'-diphospho)-2-C-methyl-D-erythritol + ADP (R05634, EC 2.7.1.148). Catalysed by 4-diphosphocytidyl-2-C-methyl-D-erythritol kinase: amb4435.
5) 2-Phospho-4-(cytidine 5'-diphospho)-2-C-methyl-D-erythritol <=> 2-C-Methyl-D-erythritol 2,4-cyclodiphosphate. 2-Phospho-4-(cytidine 5'-diphospho)-2-C-methyl-D-erythritol <=> 2-C-Methyl-D-erythritol 2,4-cyclodiphosphate + CMP (R05637, EC 4.6.1.12). Catalysed by 2-C-methyl-D-erythritol 4-phosphate cytidylyltransferase / 2-C-methyl-D-erythritol 2,4-cyclodiphosphate synthase: amb2363.
6) 2-C-Methyl-D-erythritol 2,4-cyclodiphosphate <=> 1-Hydroxy-2-methyl-2-butenyl 4-diphosphate. 2-C-Methyl-D-erythritol 2,4-cyclodiphosphate + 2 Reduced ferredoxin <=> 1-Hydroxy-2-methyl-2-butenyl 4-diphosphate + H2O + 2 Oxidized ferredoxin (R08689, EC 1.17.7.1). Catalysed by (E)-4-hydroxy-3-methylbut-2-enyl-diphosphate synthase: amb1616. Alternatively: 1-Hydroxy-2-methyl-2-butenyl 4-diphosphate + H2O + Oxidized flavodoxin <=> 2-C-Methyl-D-erythritol 2,4-cyclodiphosphate + Reduced flavodoxin (R10859, EC 1.17.7.3). Catalysed by (E)-4-hydroxy-3-methylbut-2-enyl-diphosphate synthase: amb1616.
7) 1-Hydroxy-2-methyl-2-butenyl 4-diphosphate <=> Isopentenyl diphosphate. 1-Hydroxy-2-methyl-2-butenyl 4-diphosphate + 2 Reduced ferredoxin + 2 H+ <=> Isopentenyl diphosphate + 2 Oxidized ferredoxin + H2O (R05884, EC 1.17.7.4). Catalysed by 4-hydroxy-3-methylbut-2-en-1-yl diphosphate reductase: amb0764.
8) Isopentenyl diphosphate <=> Dimethylallyl diphosphate. Reaction R01123. No gene is listed for this step.

[Ubiquinone biosynthesis, prokaryotes, chorismate (+ polyprenyl-PP) => ubiquinol (module M00117, partly present)]
1) Chorismate <=> 4-Hydroxybenzoate. Reaction R01302. No gene is listed for this step.
2) 4-Hydroxybenzoate + all-trans-Polyprenyl diphosphate <=> 4-Hydroxy-3-polyprenylbenzoate. all-trans-Polyprenyl diphosphate + 4-Hydroxybenzoate <=> 4-Hydroxy-3-polyprenylbenzoate + Diphosphate (R05000, EC 2.5.1.39). Catalysed by 4-hydroxybenzoate polyprenyltransferase: amb0771.
3) 4-Hydroxy-3-polyprenylbenzoate <=> 2-Polyprenylphenol. 2-Polyprenylphenol + CO2 <=> 4-Hydroxy-3-polyprenylbenzoate (R04985, EC 4.1.1.98). Catalysed by 4-hydroxy-3-polyprenylbenzoate decarboxylase: amb0234; flavin prenyltransferase: amb2302.
4) 2-Polyprenylphenol <=> 2-Polyprenyl-6-hydroxyphenol. Reaction R08768. No gene is listed for this step.
5) 2-Polyprenyl-6-hydroxyphenol <=> 2-Polyprenyl-6-methoxyphenol. 2-Polyprenyl-6-hydroxyphenol + S-Adenosyl-L-methionine <=> 2-Polyprenyl-6-methoxyphenol + S-Adenosyl-L-homocysteine (R08769, EC 2.1.1.222). Catalysed by 2-polyprenyl-6-hydroxyphenyl methylase / 3-demethylubiquinone-9 3-methyltransferase: amb1611.
6) 2-Polyprenyl-6-methoxyphenol <=> 2-Methoxy-6-all-trans-polyprenyl-1,4-benzoquinol. 2-Polyprenyl-6-methoxyphenol + Oxygen <=> 2-Methoxy-6-all-trans-polyprenyl-1,4-benzoquinol + H2O (R12658, EC 1.14.13.-). Catalysed by 2-octaprenyl-6-methoxyphenol hydroxylase: amb0012.
7) 2-Methoxy-6-all-trans-polyprenyl-1,4-benzoquinol <=> 5-Methoxy-2-methyl-3-(all-trans-polyprenyl)benzene-1,4-diol. S-Adenosyl-L-methionine + 2-Methoxy-6-all-trans-polyprenyl-1,4-benzoquinol <=> S-Adenosyl-L-homocysteine + 5-Methoxy-2-methyl-3-(all-trans-polyprenyl)benzene-1,4-diol (R09737, EC 2.1.1.201). Catalysed by demethylmenaquinone methyltransferase / 2-methoxy-6-polyprenyl-1,4-benzoquinol methylase: amb0631.
8) 5-Methoxy-2-methyl-3-(all-trans-polyprenyl)benzene-1,4-diol <=> 3-Demethylubiquinol. 5-Methoxy-2-methyl-3-(all-trans-polyprenyl)benzene-1,4-diol + Reduced acceptor + Oxygen <=> 3-Demethylubiquinol + Acceptor + H2O (R12067, EC 1.14.99.60). Catalysed by 3-demethoxyubiquinol 3-hydroxylase: amb1532.
9) 3-Demethylubiquinol <=> Ubiquinol. S-Adenosyl-L-methionine + 3-Demethylubiquinol <=> S-Adenosyl-L-homocysteine + Ubiquinol (R12657, EC 2.1.1.64). Catalysed by 2-polyprenyl-6-hydroxyphenyl methylase / 3-demethylubiquinone-9 3-methyltransferase: amb1611.

[Ubiquinone biosynthesis, O2-independent, prokaryotes, chorismate (+ polyprenyl-PP) => ubiquinol (module M00989, partly present)]
1) Chorismate <=> 4-Hydroxybenzoate. Reaction R01302. No gene is listed for this step.
2) 4-Hydroxybenzoate + all-trans-Polyprenyl diphosphate <=> 4-Hydroxy-3-polyprenylbenzoate. Reaction R05000 (amb0771), as in step 2 of module M00117.
3) 4-Hydroxy-3-polyprenylbenzoate <=> 2-Polyprenylphenol. Reaction R04985 (amb0234, amb2302), as in step 3 of module M00117.
4) 2-Polyprenylphenol <=> 2-Polyprenyl-6-hydroxyphenol. 2-Polyprenylphenol + Prephenate + Acceptor <=> 2-Polyprenyl-6-hydroxyphenol + Phenylpyruvate + CO2 + Reduced acceptor (R13439, EC 1.97.1.15). Catalysed by 2-(all-trans-polyprenyl)phenol 6-hydroxylase (prephenate) UbiU: amb0491; 2-(all-trans-polyprenyl)phenol 6-hydroxylase (prephenate) UbiV: amb0490.
5) 2-Polyprenyl-6-hydroxyphenol <=> 2-Polyprenyl-6-methoxyphenol. Reaction R08769 (amb1611), as in step 5 of module M00117.
6) 2-Polyprenyl-6-methoxyphenol <=> 2-Methoxy-6-all-trans-polyprenyl-1,4-benzoquinol. 2-Polyprenyl-6-methoxyphenol + Prephenate + Acceptor <=> 2-Methoxy-6-all-trans-polyprenyl-1,4-benzoquinol + Phenylpyruvate + CO2 + Reduced acceptor (R13440, EC 1.97.1.15). Catalysed by 2-(all-trans-polyprenyl)phenol 6-hydroxylase (prephenate) UbiU: amb0491; 2-(all-trans-polyprenyl)phenol 6-hydroxylase (prephenate) UbiV: amb0490.
7) 2-Methoxy-6-all-trans-polyprenyl-1,4-benzoquinol <=> 5-Methoxy-2-methyl-3-(all-trans-polyprenyl)benzene-1,4-diol. Reaction R09737 (amb0631), as in step 7 of module M00117.
8) 5-Methoxy-2-methyl-3-(all-trans-polyprenyl)benzene-1,4-diol <=> 3-Demethylubiquinol. 5-Methoxy-2-methyl-3-(all-trans-polyprenyl)benzene-1,4-diol + Prephenate + Acceptor <=> 3-Demethylubiquinol + Phenylpyruvate + CO2 + Reduced acceptor (R13441, EC 1.97.1.15). Catalysed by 2-(all-trans-polyprenyl)phenol 6-hydroxylase (prephenate) UbiU: amb0491; 2-(all-trans-polyprenyl)phenol 6-hydroxylase (prephenate) UbiV: amb0490.
9) 3-Demethylubiquinol <=> Ubiquinol. Reaction R12657 (amb1611), as in step 9 of module M00117.

[Lysine biosynthesis, DAP aminotransferase pathway, aspartate => lysine (module M00527, partly present)]
1) L-Aspartate <=> 4-Phospho-L-aspartate. Reaction R00480 (amb1612), as in step 1 of module M00018.
2) 4-Phospho-L-aspartate <=> L-Aspartate 4-semialdehyde. Reaction R02291 (amb0587), as in step 2 of module M00018.
3) L-Aspartate 4-semialdehyde <=> (2S,4S)-4-Hydroxy-2,3,4,5-tetrahydrodipicolinate. L-Aspartate 4-semialdehyde + Pyruvate <=> (2S,4S)-4-Hydroxy-2,3,4,5-tetrahydrodipicolinate + H2O (R10147, EC 4.3.3.7). Catalysed by 4-hydroxy-tetrahydrodipicolinate synthase: amb2289, amb2543.
4) (2S,4S)-4-Hydroxy-2,3,4,5-tetrahydrodipicolinate <=> 2,3,4,5-Tetrahydrodipicolinate. Reaction R04198 or R04199. No gene is listed for this step.
5) 2,3,4,5-Tetrahydrodipicolinate <=> LL-2,6-Diaminoheptanedioate. Reaction R07613. No gene is listed for this step.
6) LL-2,6-Diaminoheptanedioate <=> meso-2,6-Diaminoheptanedioate (R02735, EC 5.1.1.7). Catalysed by diaminopimelate epimerase: amb0215.
7) meso-2,6-Diaminoheptanedioate <=> L-Lysine. meso-2,6-Diaminoheptanedioate <=> L-Lysine + CO2 (R00451, EC 4.1.1.20). Catalysed by diaminopimelate decarboxylase: amb4491.

[Ornithine-ammonia cycle (module M00978, partly present)]
1) Ammonia <=> L-Glutamine. ATP + L-Glutamate + Ammonia <=> ADP + Orthophosphate + L-Glutamine (R00253, EC 6.3.1.2). Catalysed by glutamine synthetase: amb0696.
2) L-Glutamine <=> Carbamoyl phosphate. 2 ATP + L-Glutamine + HCO3- + H2O <=> 2 ADP + Orthophosphate + L-Glutamate + Carbamoyl phosphate (R00575, EC 6.3.5.5). Catalysed by carbamoyl-phosphate synthase large subunit: amb0083, amb0702; carbamoyl-phosphate synthase small subunit: amb0701.
3) Carbamoyl phosphate <=> L-Citrulline. Carbamoyl phosphate + L-Ornithine <=> Orthophosphate + L-Citrulline (R01398, EC 2.1.3.3). Catalysed by ornithine carbamoyltransferase: amb0317.
4) L-Citrulline <=> N-(L-Arginino)succinate. ATP + L-Citrulline + L-Aspartate <=> AMP + Diphosphate + N-(L-Arginino)succinate (R01954, EC 6.3.4.5). Catalysed by argininosuccinate synthase: amb1125.
5) N-(L-Arginino)succinate <=> L-Arginine. N-(L-Arginino)succinate <=> Fumarate + L-Arginine (R01086, EC 4.3.2.1). Catalysed by argininosuccinate lyase: amb4489.
6) L-Arginine <=> CO2 + Ammonia. Reaction R13308. No gene is listed for this step.

[Glyoxylate cycle (module M00012, partly present)]
1) Acetyl-CoA + Oxaloacetate <=> Citrate. Citrate + CoA <=> Acetyl-CoA + H2O + Oxaloacetate (R00351, EC 2.3.3.1). Catalysed by citrate synthase: amb2804.
2) Citrate <=> cis-Aconitate. Citrate <=> cis-Aconitate + H2O (R01325, EC 4.2.1.3). Catalysed by aconitate hydratase 2 / 2-methylisocitrate dehydratase: amb4400; aconitate hydratase A / 2-methylisocitrate dehydratase: amb3651.
3) cis-Aconitate <=> Isocitrate. Isocitrate <=> cis-Aconitate + H2O (R01900, EC 4.2.1.3). Catalysed by aconitate hydratase 2 / 2-methylisocitrate dehydratase: amb4400; aconitate hydratase A / 2-methylisocitrate dehydratase: amb3651.
4) Isocitrate <=> Glyoxylate. Reaction R00479. No gene is listed for this step.
5) Acetyl-CoA + Glyoxylate => (S)-Malate. Reaction R00472 or R00473 then R10612. No gene is listed for this step.
6) (S)-Malate <=> Oxaloacetate. (S)-Malate + NAD+ <=> Oxaloacetate + NADH + H+ (R00342, EC 1.1.1.37). Catalysed by malate dehydrogenase: amb3957.

[Trehalose biosynthesis, D-glucose-1P => trehalose (module M00565, partly present)]
1) D-Glucose 1-phosphate <=> ADP-glucose. ATP + D-Glucose 1-phosphate <=> Diphosphate + ADP-glucose (R00948, EC 2.7.7.27). Catalysed by glucose-1-phosphate adenylyltransferase: amb2110.
2) ADP-glucose <=> Amylose. ADP-glucose + Amylose <=> ADP + Amylose (R02421, EC 2.4.1.21). Catalysed by starch synthase: amb2111.
3) Amylose <=> Starch (R02110, EC 2.4.1.18). Catalysed by 1,4-alpha-glucan branching enzyme: amb3065.
4) Starch <=> Maltodextrin. Starch + n H2O <=> (n+1) Maltodextrin (R11261, EC 3.2.1.68). Catalysed by isoamylase: amb3064.
5) Maltodextrin <=> 1-alpha-D-[(1->4)-alpha-D-Glucosyl](n-1)-alpha-D-glucopyranoside. Reaction R01824. No gene is listed for this step.
6) 1-alpha-D-[(1->4)-alpha-D-Glucosyl](n-1)-alpha-D-glucopyranoside <=> alpha,alpha-Trehalose. Reaction R11256. No gene is listed for this step.

[C10-C20 isoprenoid biosynthesis, bacteria (module M00364, partly present)]
1) Dimethylallyl diphosphate + Isopentenyl diphosphate <=> Geranyl diphosphate. Dimethylallyl diphosphate + Isopentenyl diphosphate <=> Diphosphate + Geranyl diphosphate (R01658, EC 2.5.1.1). Catalysed by farnesyl diphosphate synthase: amb2903.
2) Geranyl diphosphate + Isopentenyl diphosphate <=> trans,trans-Farnesyl diphosphate. Geranyl diphosphate + Isopentenyl diphosphate <=> Diphosphate + trans,trans-Farnesyl diphosphate (R02003, EC 2.5.1.10). Catalysed by farnesyl diphosphate synthase: amb2903.
3) trans,trans-Farnesyl diphosphate + Isopentenyl diphosphate <=> Geranylgeranyl diphosphate. Reaction R02061. No gene is listed for this step.

[Tyrosine biosynthesis, chorismate => arogenate => tyrosine (module M00040, partly present)]
1) Chorismate <=> Prephenate (R01715, EC 5.4.99.5). Catalysed by chorismate mutase / prephenate dehydratase: amb3973.
2) Prephenate <=> L-Arogenate. Reaction R01731. No gene is listed for this step.
3) L-Arogenate <=> L-Tyrosine. L-Arogenate + NAD+ <=> L-Tyrosine + CO2 + NADH + H+ (R00732, EC 1.3.1.43). Catalysed by cyclohexadieny/prephenate dehydrogenase: amb3975.

[Further reactions]
Geranylgeranyl diphosphate <=> Prephytoene diphosphate. 2 Geranylgeranyl diphosphate <=> Diphosphate + Prephytoene diphosphate (R02065, EC 2.5.1.32). Catalysed by 15-cis-phytoene synthase: amb2508.
Prephytoene diphosphate <=> 15-cis-Phytoene. Prephytoene diphosphate <=> Diphosphate + 15-cis-Phytoene (R04218, EC 2.5.1.32). Catalysed by 15-cis-phytoene synthase: amb2508.
Acetyl-CoA <=> Acetoacetyl-CoA. 2 Acetyl-CoA <=> CoA + Acetoacetyl-CoA (R00238, EC 2.3.1.9). Catalysed by acetyl-CoA C-acetyltransferase: amb0842, amb3598.
trans-Anhydromevalonate 5-phosphate <=> Isopentenyl phosphate. trans-Anhydromevalonate 5-phosphate <=> Isopentenyl phosphate + CO2 (R12895, EC 4.1.1.126). Catalysed by flavin prenyltransferase: amb2302.
D-Ribulose 1,5-bisphosphate <=> 2-Phosphoglycolate + 3-Phospho-D-glycerate. D-Ribulose 1,5-bisphosphate + Oxygen <=> 3-Phospho-D-glycerate + 2-Phosphoglycolate (R03140, EC 4.1.1.39). Catalysed by ribulose-bisphosphate carboxylase large chain: amb2696.
2-Phosphoglycolate <=> Glycolate. 2-Phosphoglycolate + H2O <=> Glycolate + Orthophosphate (R01334, EC 3.1.3.18). Catalysed by phosphoglycolate phosphatase: amb2371, amb3103.
Glyoxylate + L-Glutamate <=> 2-Oxoglutarate + Glycine. Glycine + 2-Oxoglutarate <=> Glyoxylate + L-Glutamate (R00372, EC 2.6.1.44). Catalysed by alanine-glyoxylate transaminase / serine-glyoxylate transaminase / serine-pyruvate transaminase: amb2464, amb4448.
Glycine <=> L-Serine. 5,10-Methylenetetrahydrofolate + Glycine + H2O <=> Tetrahydrofolate + L-Serine (R00945, EC 2.1.2.1). Catalysed by glycine hydroxymethyltransferase: amb2339.
L-Serine + Glyoxylate <=> Hydroxypyruvate + Glycine (R00588, EC 2.6.1.45). Catalysed by alanine-glyoxylate transaminase / serine-glyoxylate transaminase / serine-pyruvate transaminase: amb2464, amb4448.
Hydroxypyruvate <=> D-Glycerate. D-Glycerate + NAD+ <=> Hydroxypyruvate + NADH + H+ (R01388, EC 1.1.1.26). Catalysed by glyoxylate reductase: amb0195.
Glycine <=> Ammonia. Glycine + Tetrahydrofolate + NAD+ <=> 5,10-Methylenetetrahydrofolate + Ammonia + CO2 + NADH + H+ (R01221, EC 1.4.1.27). Catalysed by glycine cleavage system P protein (glycine dehydrogenase) subunit 1: amb0768; glycine cleavage system P protein (glycine dehydrogenase) subunit 2: amb0769; dihydrolipoyl dehydrogenase: amb2321, amb3963; glycine cleavage system T protein (aminomethyltransferase): amb0766; glycine cleavage system H protein: amb0767.
1,4-Dihydroxy-2-naphthoate + all-trans-Polyprenyl diphosphate <=> Demethylmenaquinol. all-trans-Polyprenyl diphosphate + 1,4-Dihydroxy-2-naphthoate <=> Demethylmenaquinol + Diphosphate + CO2 (R10757, EC 2.5.1.74). Catalysed by 1,4-dihydroxy-2-naphthoate polyprenyltransferase: amb3075, amb4345.
Demethylmenaquinol <=> Menaquinol. Demethylmenaquinol + S-Adenosyl-L-methionine <=> Menaquinol + S-Adenosyl-L-homocysteine (R09736, EC 2.1.1.163). Catalysed by demethylmenaquinone methyltransferase / 2-methoxy-6-polyprenyl-1,4-benzoquinol methylase: amb0631.
3,4-Dihydroxy-L-phenylalanine <=> 4,5-seco-Dopa. 3,4-Dihydroxy-L-phenylalanine + Oxygen <=> 4,5-seco-Dopa (R08836, EC 1.13.11.-). Catalysed by 4,5-DOPA dioxygenase extradiol: amb0225.
D-Fructose 6-phosphate <=> D-Mannose 6-phosphate. D-Mannose 6-phosphate <=> D-Fructose 6-phosphate (R00772, EC 5.3.1.8). Catalysed by mannose-1-phosphate guanylyltransferase / mannose-6-phosphate isomerase: amb0037.
D-Mannose 6-phosphate <=> D-Mannose 1-phosphate (R01818, EC 5.4.2.8). Catalysed by phosphomannomutase: amb0573.
D-Mannose 1-phosphate <=> GDP-mannose. GTP + D-Mannose 1-phosphate <=> Diphosphate + GDP-mannose (R00885, EC 2.7.7.13). Catalysed by mannose-1-phosphate guanylyltransferase / mannose-6-phosphate isomerase: amb0037.
Glycine <=> 5-Aminolevulinate. Succinyl-CoA + Glycine <=> 5-Aminolevulinate + CoA + CO2 (R00830, EC 2.3.1.37). Catalysed by 5-aminolevulinate synthase: amb1683.
Uroporphyrinogen III <=> Precorrin 2. 2 S-Adenosyl-L-methionine + Uroporphyrinogen III <=> 2 S-Adenosyl-L-homocysteine + Precorrin 2 (R03194, EC 2.1.1.107). Catalysed by uroporphyrin-III C-methyltransferase: amb0515, amb1400, amb3363.
Anthranilate <=> Anthraniloyl-CoA. ATP + Anthranilate + CoA <=> AMP + Diphosphate + Anthraniloyl-CoA (R00982, EC 6.2.1.32). Catalysed by 2-aminobenzoate-CoA ligase: amb2262.
Anthraniloyl-CoA <=> 2-Methylquinolin-4-ol. Anthraniloyl-CoA + 2 Malonyl-CoA <=> 2-Methylquinolin-4-ol + 3 CO2 + 3 CoA (R12049, EC 2.3.1.-). Catalysed by acyl carrier protein: amb2107.
